One subsystem of SRR9222124.asm1 (Gibbons-Lab/2021_microbiome_course_data), a genome-scale metabolic model of an organism or community that the file does not name: 9 reactions and 8 genes.
The model file names no subsystems; reactions are grouped by the subsystem or pathway that their identifiers have in BiGG, VMH, KEGG or MetaCyc, so a group may be only a fragment of its pathway.

reaction | equation | compartment | EC | gene rule | PMID
A6PAG | ATP + D-Galactose => ADP + D-Galactose 6-phosphate + H+ | cytosol | - | k79_25_24 | -
A6PAG2 | ATP + Beta D-Galactose => ADP + D-Galactose 6-phosphate + H+ | cytosol | - | k79_25_24 | -
ABFPT2 | ATP + Beta-D-fructose => ADP + D-Fructose 6-phosphate + H+ | cytosol | - | - | -
CD6P | CTP + D-Fructose 6-phosphate => CDP + D-Fructose 1,6-bisphosphate + H+ | cytosol | - | k79_73_12 | -
ID6P | D-Fructose 6-phosphate + ITP => D-Fructose 1,6-bisphosphate + H+ + IDP | cytosol | - | k79_73_12 | -
UTP:D-fructose-6-phosphate 1-phosphotransferase EC:2.7.1.11 | D-Fructose 6-phosphate + UTP => D-Fructose 1,6-bisphosphate + H+ + UDP | cytosol | - | k79_73_12 | -
D Fructose 1 phosphate D glyceraldehyde 3 phosphate lyase | D-Fructose 1-phosphate <=> Dihydroxyacetone phosphate + D-Glyceraldehyde | cytosol | 4.1.2.13 | k79_71_13 or k79_96_23 | -
Mannose 1 phosphate guanylyltransferase | GTP + H+ + D-Mannose 1-phosphate => GDP-D-mannose + Diphosphate | cytosol | 2.7.7.13 | k79_120_2 or k79_120_8 or k79_57_19 | -
D sorbitol dehydrogenase  D fructose producing | NAD+ + D-Sorbitol => D-Fructose + H+ + NADH | cytosol | 1.1.1.14, 1.1.1.15 | k79_30_50 | -

Subsystem: Fructose and mannose metabolism